# Cardiolipin Biosynthesis CL(a-13:0/a-25:0/i-17:0/i-16:0) (SMP0045142, PW046046)

Organism: Homo sapiens
Category: Disease

## Description
Cardiolipin (CL) is an important component of the inner mitochondrial membrane where it constitutes about 20% of the total lipid composition. It is essential for the optimal function of numerous enzymes that are involved in mitochondrial energy metabolism. (Wikipedia) Cardiolipin biosynthesis occurs mainly in the mitochondria, but there also exists an alternative synthesis route for CDP-diacylglycerol that takes place in the endoplasmic reticulum. This second route may supplement this pathway. All membrane-localized enzymes are coloured dark green in the image. First, dihydroxyacetone phosphate (or glycerone phosphate) from glycolysis is used by the cytosolic enzyme glycerol-3-phosphate dehydrogenase [NAD(+)] to synthesize sn-glycerol 3-phosphate. Second, the mitochondrial outer membrane enzyme glycerol-3-phosphate acyltransferase esterifies an acyl-group to the sn-1 position of sn-glycerol 3-phosphate to form 1-acyl-sn-glycerol 3-phosphate (lysophosphatidic acid or LPA). Third, the enzyme 1-acyl-sn-glycerol-3-phosphate acyltransferase converts LPA into phosphatidic acid (PA or 1,2-diacyl-sn-glycerol 3-phosphate) by esterifying an acyl-group to the sn-2 position of the glycerol backbone. PA is then transferred to the inner mitochondrial membrane to continue cardiolipin synthesis. Fourth, magnesium-dependent phosphatidate cytidylyltransferase catalyzes the conversion of PA into CDP-diacylglycerol. Fifth, CDP-diacylglycerol--glycerol-3-phosphate 3-phosphatidyltransferase synthesizes phosphatidylglycerophosphate (PGP). Sixth, phosphatidylglycerophosphatase and protein-tyrosine phosphatase dephosphorylates PGP to form phosphatidylglycerol (PG). Last, cardiolipin synthase catalyzes the synthesis of cardiolipin by transferring a phosphatidyl group from a second CDP-diacylglycerol to PG. It requires a divalent metal cation cofactor. Newly synthesized cardiolipins undergo remodeling, a process carried out by the enzyme tafazzin. A mutated tafazzin gene disrupts this post-synthetic remodeling and causes Barth syndrome (BTHS), an X-linked human disease (PMID: 16973164). BTHS patients seem to lack acyl specificity and consequently, many potential cardiolipin species can exist (PMID: 16226238).

## Reactions
1. NADH + Dihydroxyacetone phosphate + Hydrogen Ion => NAD + Glycerol 3-phosphate; enzyme: Glycerol-3-phosphate dehydrogenase [NAD(+)], cytoplasmic (GPD1)
2. Anteisotridecanoyl-CoA + Glycerol 3-phosphate => Coenzyme A + LPA(a-13:0/0:0); enzyme: Glycerol-3-phosphate acyltransferase 1, mitochondrial (GPAM)
3. Anteisopentacosanoyl-CoA + LPA(a-13:0/0:0) => Coenzyme A + PA(a-13:0/a-25:0); enzyme: 1-acyl-sn-glycerol-3-phosphate acyltransferase epsilon (AGPAT5)
4. Cytidine triphosphate + PA(a-13:0/a-25:0) => CDP-DG(a-13:0/a-25:0) + Pyrophosphate; enzyme: Phosphatidate cytidylyltransferase 2 (CDS2); EC 2.7.7.41
5. CDP-DG(a-13:0/a-25:0) + Glycerol 3-phosphate => PGP(a-13:0/a-25:0) + Cytidine monophosphate; enzyme: CDP-diacylglycerol--glycerol-3-phosphate 3-phosphatidyltransferase, mitochondrial (PGS1); EC 2.7.8.5
6. PGP(a-13:0/a-25:0) + Water => PG(a-13:0/a-25:0) + Phosphate; enzyme: Phosphatidylglycerophosphatase and protein-tyrosine phosphatase 1 (PTPMT1)
7. CDP-DG(i-17:0/i-16:0) + PG(a-13:0/a-25:0) => Cytidine monophosphate + CL(a-13:0/a-25:0/i-17:0/i-16:0); enzyme: Cardiolipin synthase (CRLS1)

## Linked pathways
Glycolysis via Dihydroxyacetone phosphate

## Proteins
Phosphatidate cytidylyltransferase 2 (CDS2, O95674); Cardiolipin synthase (CRLS1, Q9UJA2); CDP-diacylglycerol--glycerol-3-phosphate 3-phosphatidyltransferase, mitochondrial (PGS1, Q32NB8); Glycerol-3-phosphate acyltransferase 1, mitochondrial (GPAM, Q9HCL2); Glycerol-3-phosphate dehydrogenase [NAD(+)], cytoplasmic (GPD1, P21695); Phosphatidylglycerophosphatase and protein-tyrosine phosphatase 1 (PTPMT1, Q8WUK0); 1-acyl-sn-glycerol-3-phosphate acyltransferase epsilon (AGPAT5, Q9NUQ2)

## Metabolites
Anteisopentacosanoyl-CoA; Anteisotridecanoyl-CoA; CDP-DG(a-13:0/a-25:0); CDP-DG(i-17:0/i-16:0); CL(a-13:0/a-25:0/i-17:0/i-16:0); Coenzyme A; Cytidine monophosphate; Cytidine triphosphate; Dihydroxyacetone phosphate; Glycerol 3-phosphate; Hydrogen Ion; LPA(a-13:0/0:0); NAD; NADH; PA(a-13:0/a-25:0); PG(a-13:0/a-25:0); PGP(a-13:0/a-25:0); Phosphate; Pyrophosphate; Water

## References
PMID 16678169, PMID 21173190, PMID 22409430, PMID 18238778, PMID 16460752, PMID 24549054, PMID 7772607, PMID 14702039, PMID 17974005